1496.2543.PATRIC.KEGGprot.bhi (csbl/cdifficile_diet_interactions): Lipoic acid metabolism
Organism: an organism or community that the file does not name
3 reactions and 4 genes.
The model file names no subsystems; reactions are grouped by the subsystem or pathway that their identifiers have in BiGG, VMH, KEGG or MetaCyc, so a group may be only a fragment of its pathway.
The model names genes by KEGG entries, such as bdo:EL88_08185. These are probably homologs, not this organism's own genes.

1. octanoyl-[acp]:protein N6-octanoyltransferase (rxn07580_c), EC 2.3.1.181
   Apoprotein + Octanoyl-ACP <=> Protein N6-(octanoyl)lysine + ACP + H+  (cytosol)
   Genes: bdo:EL88_08185

2. ATP:lipoate adenylyltransferase (rxn15699_c), EC 2.7.7.63
   ATP + (R)-Lipoic acid => PPi + Lipoyl-AMP  (cytosol)
   Genes: cdc:CD196_1577 or cdf:CD630_07330 or cdc:CD196_0047

3. rxn07585 (rxn07585_c), EC 2.7.7.63
   Lipoyl-AMP + Apoprotein <=> Protein N6-(lipoyl)lysine + AMP + 2 H+  (cytosol)
   Genes: cdc:CD196_1577 or cdf:CD630_07330 or cdc:CD196_0047